# Cardiolipin Biosynthesis CL(18:1(9Z)/22:6(4Z,7Z,10Z,13Z,16Z,19Z)/20:2(11Z,14Z)/18:4(6Z,9Z,12Z,15Z)) (PW218031)

Organism: Homo sapiens
Category: Metabolic

## Description
Cardiolipin (CL) is an important component of the inner mitochondrial membrane where it constitutes about 20% of the total lipid composition. It is essential for the optimal function of numerous enzymes that are involved in mitochondrial energy metabolism (Wikipedia). Cardiolipin biosynthesis occurs mainly in the mitochondria, but there also exists an alternative synthesis route for CDP-diacylglycerol that takes place in the endoplasmic reticulum. This second route may supplement this pathway. All membrane-localized enzymes are coloured dark green in the image. First, dihydroxyacetone phosphate (or glycerone phosphate) from glycolysis is used by the cytosolic enzyme glycerol-3-phosphate dehydrogenase [NAD(+)] to synthesize sn-glycerol 3-phosphate. Second, the mitochondrial outer membrane enzyme glycerol-3-phosphate acyltransferase esterifies an acyl-group to the sn-1 position of sn-glycerol 3-phosphate to form 1-acyl-sn-glycerol 3-phosphate (lysophosphatidic acid or LPA). Third, the enzyme 1-acyl-sn-glycerol-3-phosphate acyltransferase converts LPA into phosphatidic acid (PA or 1,2-diacyl-sn-glycerol 3-phosphate) by esterifying an acyl-group to the sn-2 position of the glycerol backbone. PA is then transferred to the inner mitochondrial membrane to continue cardiolipin synthesis. Fourth, magnesium-dependent phosphatidate cytidylyltransferase catalyzes the conversion of PA into CDP-diacylglycerol. Fifth, CDP-diacylglycerol--glycerol-3-phosphate 3-phosphatidyltransferase synthesizes phosphatidylglycerophosphate (PGP). Sixth, phosphatidylglycerophosphatase and protein-tyrosine phosphatase dephosphorylates PGP to form phosphatidylglycerol (PG). Last, cardiolipin synthase catalyzes the synthesis of cardiolipin by transferring a phosphatidyl group from a second CDP-diacylglycerol to PG. It requires a divalent metal cation cofactor.

## Reactions among these elements
1. Dihydroxyacetone phosphate + NADH => Glycerol 3-phosphate + NAD; enzyme: Glycerol-3-phosphate dehydrogenase [NAD(+)], cytoplasmic (GPD1)
2. Oleoyl-CoA + Glycerol 3-phosphate => Coenzyme A + LysoPA(18:1(9Z)/0:0); enzyme: Glycerol-3-phosphate acyltransferase (GPAM), glycerol-3-phosphate acyltransferase
3. LysoPA(18:1(9Z)/0:0) + Docosahexaenoyl-CoA => PA(18:1(9Z)/22:6(4Z,7Z,10Z,13Z,16Z,19Z)) + Coenzyme A; enzyme: 1-Acyl-sn-glycerol-3-phosphate acyltransferase epsilon (AGPAT5)
4. Cytidine triphosphate + PA(18:1(9Z)/22:6(4Z,7Z,10Z,13Z,16Z,19Z)) => Pyrophosphate + CDP-DG(18:1(9Z)/22:6(4Z,7Z,10Z,13Z,16Z,19Z)); enzyme: Phosphatidate cytidylyltransferase 2 (CDS2)
5. CDP-DG(18:1(9Z)/22:6(4Z,7Z,10Z,13Z,16Z,19Z)) + Glycerol 3-phosphate => PGP(18:1(9Z)/22:6(4Z,7Z,10Z,13Z,16Z,19Z)) + Cytidine monophosphate; enzyme: CDP-diacylglycerol--glycerol-3-phosphate 3-phosphatidyltransferase, mitochondrial (PGS1)

## Proteins
Glycerol-3-phosphate dehydrogenase [NAD(+)], cytoplasmic (GPD1, P21695); 1-Acyl-sn-glycerol-3-phosphate acyltransferase epsilon (AGPAT5, Q9NUQ2); Phosphatidate cytidylyltransferase 2 (CDS2, O95674); CDP-diacylglycerol--glycerol-3-phosphate 3-phosphatidyltransferase, mitochondrial (PGS1, Q32NB8); Phosphatidylglycerophosphatase and protein-tyrosine phosphatase 1 (PTPMT1, Q8WUK0); Cardiolipin synthase (CRLS1, Q9UJA2); Glycerol-3-phosphate acyltransferase

## Genes in the diagram
GPAM

## Metabolites
CDP-DG(18:1(9Z)/22:6(4Z,7Z,10Z,13Z,16Z,19Z)); Coenzyme A; Cytidine monophosphate; Cytidine triphosphate; Dihydroxyacetone phosphate; Docosahexaenoyl-CoA; Glycerol 3-phosphate; Hydrogen Ion; LysoPA(18:1(9Z)/0:0); NAD; NADH; Oleoyl-CoA; PA(18:1(9Z)/22:6(4Z,7Z,10Z,13Z,16Z,19Z)); PG(16:0/16:0); PGP(18:1(9Z)/22:6(4Z,7Z,10Z,13Z,16Z,19Z)); Phosphate; Pyrophosphate; Water

## References
PMID 16678169, PMID 21173190, PMID 22409430, PMID 18238778